# Sulfur cycle - Cellulophaga lytica DSM 7489
KEGG pathway cly01320
Organism: Cellulophaga lytica DSM 7489 (Prokaryotes > Bacteria > Bacteroidota > Cellulophaga)
Projected from a reference pathway through KEGG orthologs, so not all of it need apply to this organism.
Class: Pathway map

[Assimilatory sulfate reduction, sulfate => H2S (module M00176, partly present)]
Step 1: Sulfate => Adenylyl sulfate. ATP + Sulfate <=> Diphosphate + Adenylyl sulfate (R00529, EC 2.7.7.4). Catalysed by sulfate adenylyltransferase subunit 1: Celly_1971; sulfate adenylyltransferase subunit 2: Celly_1970.
Step 2: Adenylyl sulfate => 3'-Phosphoadenylyl sulfate. Reaction R00509. No gene is listed for this step.
Step 3: 3'-Phosphoadenylyl sulfate => Sulfite. Thioredoxin + 3'-Phosphoadenylyl sulfate <=> Thioredoxin disulfide + Sulfite + Adenosine 3',5'-bisphosphate (R02021, EC 1.8.4.8). Catalysed by phosphoadenosine phosphosulfate reductase: Celly_1969.
Step 4: Sulfite => Hydrogen sulfide. Hydrogen sulfide + 3 NADP+ + 3 H2O <=> Sulfite + 3 NADPH + 3 H+ (R00858, EC 1.8.1.2). Catalysed by sulfite reductase (NADPH) flavoprotein alpha-component: Celly_2238. Alternatively: Hydrogen sulfide + 6 Oxidized ferredoxin + 3 H2O <=> Sulfite + 6 Reduced ferredoxin + 6 H+ (R00859, EC 1.8.7.1). Catalysed by sulfite reductase (ferredoxin): Celly_1972.
